Pathway: Benzoate degradation - Microbulbifer sp. YPW1
KEGG pathway micy00362
Organism: Microbulbifer sp. YPW1 (Prokaryotes > Bacteria > other Gammaproteobacteria > Microbulbifer)
The steps and any description are KEGG's general ones. This genome's genes are matched to them by orthology.
Only part of this genome's gene assignments is listed here.
Class: Metabolism > Xenobiotics biodegradation and metabolism

Reactions:
- Cyclohexane-1-carboxylate => trans-4-Hydroxycyclohexanecarboxylate. Cyclohexane-1-carboxylate + 2 Reduced ferredoxin + Oxygen + 2 H+ <=> trans-4-Hydroxycyclohexanecarboxylate + 2 Oxidized ferredoxin + H2O (R13327, EC 1.14.15.40). Catalysed by ferredoxin, 2Fe-2S: fdx (HUW35_00915).
- 4-Hydroxybenzoyl-CoA => 4-Hydroxybenzoate. 4-Hydroxybenzoyl-CoA + H2O <=> 4-Hydroxybenzoate + CoA (R01301, EC 3.1.2.23). Catalysed by 4-hydroxybenzoyl-CoA thioesterase: ybgC (HUW35_10890).
- 3-Hydroxypimeloyl-CoA => 3-Oxopimeloyl-CoA. 3-Hydroxypimeloyl-CoA + NAD+ <=> 3-Oxopimeloyl-CoA + NADH + H+ (R05305, EC 1.1.1.35). Catalysed by 3-hydroxyacyl-CoA dehydrogenase / enoyl-CoA hydratase / 3-hydroxybutyryl-CoA epimerase / enoyl-CoA isomerase: fadB (HUW35_14070).
- Crotonoyl-CoA => (S)-3-Hydroxybutanoyl-CoA. (S)-3-Hydroxybutanoyl-CoA <=> Crotonoyl-CoA + H2O (R03026, EC 4.2.1.17). Catalysed by 3-hydroxyacyl-CoA dehydrogenase / enoyl-CoA hydratase / 3-hydroxybutyryl-CoA epimerase / enoyl-CoA isomerase: fadB.
- Acetoacetyl-CoA => Acetyl-CoA. 2 Acetyl-CoA <=> CoA + Acetoacetyl-CoA (R00238, EC 2.3.1.9). Catalysed by acetyl-CoA C-acetyltransferase: HUW35_01120.
- Glutaconyl-1-CoA => Crotonoyl-CoA. Glutaconyl-1-CoA <=> Crotonoyl-CoA + CO2 (R03028, EC 1.3.8.6, 7.2.4.5). Catalysed by carboxybiotin decarboxylase: HUW35_12710.
